L-leucine degradation IV (Stickland reaction) in an organism or community that the file does not name
Subsystem of R_intestinalis_L182 (cumbof/muODE), a genome-scale metabolic model of an organism or community that the file does not name. It holds 3 reactions and 1 gene.

1. L-Leucine:2-oxoglutarate aminotransferase, EC 2.6.1.42
   2-Oxoglutarate + L-Leucine ⇌ L-Glutamate + 4MOP  (cytosol)
   Genes: LR027880_1_858

2. L-Valine:2-oxoglutarate aminotransferase, EC 2.6.1.42
   2-Oxoglutarate + L-Valine ⇌ L-Glutamate + 3-Methyl-2-oxobutanoate  (cytosol)
   Genes: LR027880_1_858

3. L-Isoleucine:2-oxoglutarate aminotransferase, EC 2.6.1.42
   2-Oxoglutarate + L-Isoleucine ⇌ L-Glutamate + 3MOP  (cytosol)
   Genes: LR027880_1_858